SRR9220414.asm1 (Gibbons-Lab/2021_microbiome_course_data): Alternate Carbon and Nitrogen source, Amines and Polyamines Metabolism
Organism: an organism or community that the file does not name
14 reactions and 3 genes.
The model file names no subsystems; reactions are grouped by the subsystem or pathway that their identifiers have in BiGG, VMH, KEGG or MetaCyc, so a group may be only a fragment of its pathway.

1. Betaine-aldehyde dehydrogenase (BETALDHy), EC 1.2.1.8
   Betaine aldehyde + H2O + NADP+ -> Glycine betaine + 2 H+ + NADPH  (cytosol)
   Rhea 30067, 30068; KEGG R02566; MetaNetX MNXR96238

2. Creatinase (CREAT)
   Creatine cytosol + H2O -> Sarcosine + Urea  (cytosol)

3. Sarcosine oxidase  tetrahydrofolate dependent (SARCOX2)
   O2 + Sarcosine + 5,6,7,8-Tetrahydrofolate -> Glycine + Hydrogen peroxide + 5,10-Methylenetetrahydrofolate  (cytosol)

4. Carnitine 3 dehydrogenase (CRNDH)
   L-Carnitine + NAD+ -> 3 dehydrocarnitine + H+ + NADH  (cytosol)

5. 3 oxoacid CoA transferase  Succinyl CoA dehydrocarnitine (OCOAT4)
   3 dehydrocarnitine + Succinyl-CoA -> 3 dehydrocarnitine coenzyme A + Succinate  (cytosol)

6. Glycine betaine CoA C acetyltransferase (GLYBACT1r)
   CoA + 3 dehydrocarnitine coenzyme A <-> Acetyl-CoA + Glycine betaine coenzyme A  (cytosol)

7. Glycine betaine CoA thioesterase (GLYBCOAT)
   Glycine betaine coenzyme A + H2O -> CoA + Glycine betaine + H+  (cytosol)

8. Creatinine iminohydrolase (CRTNIH)
   Creatinine + H2O + H+ -> N Methylhydantoin + Ammonium  (cytosol)
   Genes: k141_28_47

9. N methylhydantoinase  ATP hydrolysing (NMTHDA)
   ATP + 2 H2O + N Methylhydantoin -> N Carbamoylsarcosine + ADP + 2 H+ + Phosphate  (cytosol)

10. N carbamoylsarcosine amidohydrolase (CARBSARAH)
   N Carbamoylsarcosine + H2O + 2 H+ -> CO2 + Ammonium + Sarcosine  (cytosol)

11. Gamma glutamyl delta amino valeric acid hydrolase (GG15DAPAH)
   Gamma glutamyl gamma delta Aminovalerate acid + H2O -> 5-Aminopentanoate + L-Glutamate  (cytosol)
   Genes: k141_1_158

12. Gamma glutamyl cadaverine synthase (GG15DAPS)
   1,5-Diaminopentane + ATP + L-Glutamate -> ADP + Gamma glutamyl cadaverine synthase + H+ + Phosphate  (cytosol)
   Genes: k141_41_11

13. Gamma glutamyl cadaverine oxidase (GG15DAPO)
   Gamma glutamyl cadaverine synthase + H2O + O2 -> Gamma glutamyl delta Aminopentanal + Hydrogen peroxide + Ammonium  (cytosol)

14. Gamma glutamyl delta aminovalerate dehydrogenase (GG15DAPDxr)
   Gamma glutamyl delta Aminopentanal + H2O + NAD+ <-> Gamma glutamyl gamma delta Aminovalerate acid + 2 H+ + NADH  (cytosol)

Genes: k141_28_47, k141_1_158, k141_41_11